One subsystem of Burkholderia.gladioli_1_model (LanCong07/maize), a genome-scale metabolic model of Burkholderia gladioli: 7 reactions and 3 genes.
The model file names no subsystems; reactions are grouped by the subsystem or pathway that their identifiers have in BiGG, VMH, KEGG or MetaCyc, so a group may be only a fragment of its pathway.

1. AADb
   Acetate + ATP ⇌ Acetyl-adenylate + Diphosphate  (cytosol)

2. AADa
   Acetyl-adenylate + CoA ⇌ Acetyl-CoA + AMP  (cytosol)

3. Phosphotransacetylase, EC 2.3.1.8
   Acetyl-CoA + Phosphate ⇌ Acetyl phosphate + CoA  (cytosol)
   Genes: bin1_fa_45

4. Succinyl-CoA:acetate CoA transferase, EC 2.8.3.18
   Acetate + Succinyl-CoA ⇌ Acetyl-CoA + Succinate  (cytosol)

5. 2-alpha-Hydroxyethylthiamine diphosphate lipoamide
   Hydroxy ethyl Thiamin diphosphate + Lipoamide ⇌ S-Acetyldihydrolipoamide + Thiamine diphosphate  (cytosol)
   Genes: bin1_fa_21

6. Acetyl-CoA synthetase, EC 6.2.1.1
   Acetate + ATP + CoA → Acetyl-CoA + AMP + Diphosphate  (cytosol)
   Genes: bin1_fa_66

7. Aldose reductase (acetol)
   Acetol cytosol + H+ + NADPH → (S)-Propane-1,2-diol + NADP+  (cytosol)

Subsystem: Pyruvate metabolism